One subsystem of SRR9206047.asm1 (Gibbons-Lab/2021_microbiome_course_data), a genome-scale metabolic model of an organism or community that the file does not name: 36 reactions and 15 genes.
The model file names no subsystems; reactions are grouped by the subsystem or pathway that their identifiers have in BiGG, VMH, KEGG or MetaCyc, so a group may be only a fragment of its pathway.

reaction | equation | compartment | EC | gene rule | PMID
Acetyl-CoA carboxylase | Acetyl-CoA + ATP + Bicarbonate → ADP + H+ + Malonyl CoA + Phosphate | cytosol | 6.4.1.2 | k141_136_104 or k141_68_60 or k141_68_61 or k141_91_23 or k141_91_24 or (k141_139_29 and k141_91_23) or (k141_68_61 and k141_91_24) or (k141_68_62 and k141_91_23) or (k141_91_23 and k141_91_24) or (k141_91_23 and k141_91_25) or (k141_139_29 and k141_91_23 and k141_91_25) | -
Malonyl-CoA-ACP transacylase | Acyl carrier protein + Malonyl CoA ⇌ CoA + Malonyl-[acyl-carrier protein] | cytosol | 2.3.1.-, 2.3.1.0, 2.3.1.39, 2.3.1.85, 2.3.1.86 | k141_74_442 or (k141_173_59 and k141_74_442) | -
Acyl-CoA dehydrogenase (hexanoyl-CoA) | FAD + Hexanoyl-CoA (n-C6:0CoA) ⇌ FADH2 + Trans-Hex-2-enoyl-CoA | cytosol | 1.3.99.3 | k141_28_56 | -
3-hydroxyacyl-CoA dehydratase (3-hydroxyhexanoyl-CoA) | (S)-3-Hydroxyhexanoyl-CoA ⇌ H2O + Trans-Hex-2-enoyl-CoA | cytosol | 4.2.1.17, 4.2.1.74 | k141_159_22 | -
Acyl-CoA dehydrogenase (octanoyl-CoA) | FAD + Octanoyl-CoA (n-C8:0CoA) ⇌ FADH2 + Trans-Oct-2-enoyl-CoA | cytosol | 1.3.3.6, 1.3.8.7, 1.3.8.8, 1.3.99.-, 1.3.99.3 | k141_28_56 | -
3-hydroxyacyl-CoA dehydratase (3-hydroxyoctanoyl-CoA) | (S)-3-Hydroxyoctanoyl-CoA ⇌ H2O + Trans-Oct-2-enoyl-CoA | cytosol | 4.2.1.17, 4.2.1.74 | k141_159_22 | -
Acyl-CoA dehydrogenase (decanoyl-CoA) | Decanoyl-CoA (n-C10:0CoA) + FAD ⇌ Trans-Dec-2-enoyl-CoA + FADH2 | cytosol | 1.3.99.3 | k141_28_56 | -
3-hydroxyacyl-CoA dehydratase (3-hydroxydecanoyl-CoA) | (S)-3-Hydroxydecanoyl-CoA ⇌ Trans-Dec-2-enoyl-CoA + H2O | cytosol | 4.2.1.17, 4.2.1.74 | k141_159_22 | -
Acyl-CoA dehydrogenase (dodecanoyl-CoA) | Dodecanoyl-CoA (n-C12:0CoA) + FAD ⇌ Trans-Dodec-2-enoyl-CoA + FADH2 | cytosol | 1.3.3.6, 1.3.8.7, 1.3.8.8, 1.3.99.-, 1.3.99.3 | k141_28_56 | -
3-hydroxyacyl-CoA dehydratase (3-hydroxydodecanoyl-CoA) | (S)-3-Hydroxydodecanoyl-CoA ⇌ Trans-Dodec-2-enoyl-CoA + H2O | cytosol | 4.2.1.17, 4.2.1.74 | k141_159_22 | -
Acyl-CoA dehydrogenase (tetradecanoyl-CoA) | FAD + Tetradecanoyl-CoA (n-C14:0CoA) ⇌ FADH2 + Trans-Tetradec-2-enoyl-CoA | cytosol | 1.3.3.6, 1.3.8.7, 1.3.8.8, 1.3.8.9, 1.3.99.-, 1.3.99.3 | k141_28_56 | -
3-cis-2-trans-enoyl-CoA isomerase | Tetradecenoyl-CoA (n-C14:1CoA) ⇌ Trans-Tetradec-2-enoyl-CoA | cytosol | 5.3.3.8 | k141_159_22 | -
3-hydroxyacyl-CoA dehydratase (3-hydroxytetradecanoyl-CoA) | (S)-3-Hydroxytetradecanoyl-CoA ⇌ H2O + Trans-Tetradec-2-enoyl-CoA | cytosol | 4.2.1.17, 4.2.1.74 | k141_159_22 | -
Acyl-CoA dehydrogenase (hexadecanoyl-CoA) | FAD + Palmitoyl-CoA (n-C16:0CoA) ⇌ FADH2 + Trans-Hexadec-2-enoyl-CoA | cytosol | 1.3.3.6, 1.3.8.7, 1.3.8.8, 1.3.8.9, 1.3.99.-, 1.3.99.3 | k141_28_56 | -
3-cis-2-trans-enoyl-CoA isomerase | Hexadecenoyl-CoA (n-C16:1CoA) ⇌ Trans-Hexadec-2-enoyl-CoA | cytosol | 5.3.3.8 | k141_159_22 | -
3-hydroxyacyl-CoA dehydratase (3-hydroxyhexadecanoyl-CoA) | (S)-3-Hydroxyhexadecanoyl-CoA ⇌ H2O + Trans-Hexadec-2-enoyl-CoA | cytosol | 4.2.1.17, 4.2.1.74 | k141_159_22 | -
Acyl-CoA dehydrogenase (octadecanoyl-CoA) | FAD + Stearoyl-CoA (n-C18:0CoA) ⇌ FADH2 + Trans-Octadec-2-enoyl-CoA | cytosol | - | k141_28_56 | -
3-cis-2-trans-enoyl-CoA isomerase | Octadecenoyl-CoA (n-C18:1CoA) ⇌ Trans-Octadec-2-enoyl-CoA | cytosol | 5.3.3.8 | k141_159_22 | -
3-hydroxyacyl-CoA dehydratase (3-hydroxyoctadecanoyl-CoA) | (S)-3-Hydroxyoctadecanoyl-CoA ⇌ H2O + Trans-Octadec-2-enoyl-CoA | cytosol | 4.2.1.134, 4.2.1.17 | k141_159_22 | -
3-hydroxyacyl-CoA dehydratase (3-hydroxybutanoyl-CoA) | (S)-3-Hydroxybutanoyl-CoA ⇌ Crotonoyl-CoA + H2O | cytosol | 4.2.1.150, 4.2.1.17, 4.2.1.55 | k141_159_22 | -
Acyl-CoA dehydrogenase (butanoyl-CoA) | Crotonoyl-CoA + FADH2 → Butanoyl-CoA + FAD | cytosol | - | k141_28_56 or k141_28_57 or k141_28_58 | -
Acetyl-CoA C-acyltransferase (butanoyl-CoA) (r) | Acetyl-CoA + Butanoyl-CoA ⇌ 3-Oxohexanoyl-CoA + CoA | cytosol | 2.3.1.16, 2.3.1.9 | - | -
Acyl-CoA dehydrogenase (butanoyl-CoA) | Butanoyl-CoA + FAD → Crotonoyl-CoA + FADH2 | cytosol | 1.3.3.6, 1.3.8.1, 1.3.8.7, 1.3.99.-, 1.3.99.3 | k141_28_56 | -
3-hydroxyacyl-CoA dehydrogenase (acetoacetyl-CoA) | (S)-3-Hydroxybutanoyl-CoA + NAD+ → Acetoacetyl-CoA + H+ + NADH | cytosol | 1.1.1.35 | k141_74_67 | -
3-hydroxyacyl-CoA dehydrogenase (3-oxohexanoyl-CoA) | (S)-3-Hydroxyhexanoyl-CoA + NAD+ → 3-Oxohexanoyl-CoA + H+ + NADH | cytosol | 1.1.1.211, 1.1.1.35 | k141_74_67 | -
3-hydroxyacyl-CoA dehydrogenase (3-oxooctanoyl-CoA) | (S)-3-Hydroxyoctanoyl-CoA + NAD+ → 3-Oxooctanoyl-CoA + H+ + NADH | cytosol | 1.1.1.211, 1.1.1.35 | k141_74_67 | -
3-hydroxyacyl-CoA dehydrogenase (3-oxodecanoyl-CoA) | (S)-3-Hydroxydecanoyl-CoA + NAD+ → 3-Oxodecanoyl-CoA + H+ + NADH | cytosol | 1.1.1.211, 1.1.1.35 | k141_74_67 | -
3-hydroxyacyl-CoA dehydrogenase (3-oxododecanoyl-CoA) | (S)-3-Hydroxydodecanoyl-CoA + NAD+ → 3-Oxododecanoyl-CoA + H+ + NADH | cytosol | 1.1.1.211, 1.1.1.35 | k141_74_67 | -
3-hydroxyacyl-CoA dehydrogenase (3-oxotetradecanoyl-CoA) | (S)-3-Hydroxytetradecanoyl-CoA + NAD+ → 3-Oxotetradecanoyl-CoA + H+ + NADH | cytosol | 1.1.1.211, 1.1.1.35 | k141_74_67 | -
Acetyl-CoA C-acyltransferase (3-oxovaleryl-CoA) | Acetyl-CoA + Propanoyl-CoA ⇌ 3-Ocopentanoyl-CoA + CoA | cytosol | - | - | -
3-hydroxyacyl-CoA dehydrogenase (3-hydroxyacyl-CoA dehydrogenase (3-oxovaleryl-CoA)) | 3-Ocopentanoyl-CoA + H+ + NADH ⇌ 3-Hydroxypentoyl-CoA + NAD+ | cytosol | - | k141_74_67 | -
3-hydroxyacyl-CoA dehydratase (3-hydroxypentanoyl-CoA) | 3-Hydroxypentoyl-CoA ⇌ H2O + Pent-2-enoyl-CoA | cytosol | - | k141_159_22 | -
3-hydroxyacyl-CoA dehydrogenase (3-oxohexadecanoyl-CoA) | 3-Oxohexadecanoyl-CoA + H+ + NADH ⇌ (S)-3-Hydroxyhexadecanoyl-CoA + NAD+ | cytosol | 1.1.1.211, 1.1.1.35 | - | -
3-hydroxyacyl-CoA dehydrogenase (3-oxohexadecanoyl-CoA) | (S)-3-Hydroxyhexadecanoyl-CoA + NAD+ → 3-Oxohexadecanoyl-CoA + H+ + NADH | cytosol | 1.1.1.211, 1.1.1.35 | k141_74_67 | -
3-hydroxyacyl-CoA dehydrogenase (3-oxooctadecanoyl-CoA), peroxisomal | 3-Oxooctadecanoyl-CoA + H+ + NADH ⇌ (S)-3-Hydroxyoctadecanoyl-CoA + NAD+ | cytosol | 1.1.1.35 | - | -
3-hydroxyacyl-CoA dehydrogenase (3-oxooctadecanoyl-CoA) | (S)-3-Hydroxyoctadecanoyl-CoA + NAD+ → 3-Oxooctadecanoyl-CoA + H+ + NADH | cytosol | 1.1.1.35 | k141_159_22 | -

Subsystem: Membrane Lipid Metabolism